One subsystem of SRR9220028.asm1 (Gibbons-Lab/2021_microbiome_course_data), a genome-scale metabolic model of an organism or community that the file does not name: 12 reactions and 9 genes.
The model file names no subsystems; reactions are grouped by the subsystem or pathway that their identifiers have in BiGG, VMH, KEGG or MetaCyc, so a group may be only a fragment of its pathway.

1. N-Acetylneuraminate pyruvate-lyase, EC 2.5.1.56
   N-Acetyl-D-mannosamine + H2O + Phosphoenolpyruvate ⇌ N-Acetylneuraminate + Phosphate  (cytosol)

2. Murein D,D-carboxypeptidase (murein5p3p) (periplasm), EC 3.4.16.4
   H2O + Two linked disacharide pentapeptide and tripeptide murein units (uncrosslinked, middle of chain) → D-Alanine + Two linked disacharide tetrapeptide and tripeptide murein units (uncrosslinked, middle of chain)  (periplasm)
   Genes: k141_38_45 or k141_8_15

3. Murein polymerizing transglycosylase
   2 Undecaprenyl-diphospho-N-acetylmuramoyl-(N-acetylglucosamine)-L-ala-D-glu-meso-2,6-diaminopimeloyl-D-ala-D-ala [cytosol] → 2 H+ [cytosol] + Two linked disacharide pentapeptide murein units (uncrosslinked, middle of chain) [periplasm] + 2 Undecaprenyl diphosphate [cytosol]
   Genes: k141_1_61 or k141_20_135 or k141_26_142 or k141_32_12 or (k141_20_135 and k141_32_12) or (k141_26_142 and k141_32_12) or (k141_32_12 and k141_38_2)

4. Murein crosslinking transpeptidase 1A:(A2pm->D-ala) (periplasm)
   Two linked disacharide pentapeptide murein units (uncrosslinked, middle of chain) → D-Alanine + Two disacharide linked murein units, pentapeptide crosslinked tetrapeptide (A2pm->D-ala) (middle of chain)  (periplasm)
   Genes: k141_20_135 or k141_26_142 or k141_38_2 or k141_5_10 or k141_8_74 or (k141_20_135 and k141_5_10 and k141_8_74) or (k141_26_142 and k141_5_10 and k141_8_74)

5. Murein D,D-carboxypeptidase (murein5px4p) (periplasm), EC 3.4.16.4
   H2O + Two disacharide linked murein units, pentapeptide crosslinked tetrapeptide (A2pm->D-ala) (middle of chain) → D-Alanine + Two disacharide linked murein units, tetrapeptide corsslinked tetrapeptide (A2pm->D-ala) (middle of chain)  (periplasm)
   Genes: k141_38_45 or k141_8_15

6. Murein crosslinking transpeptidase 1B:(A2pm->A2pm) (periplasm)
   Two linked disacharide pentapeptide murein units (uncrosslinked, middle of chain) → D-Alanyl-D-alanine + Two disacharide linked murein units, pentapeptide corsslinked tripeptide (A2pm->A2pm) (middle of chain)  (periplasm)
   Genes: k141_20_135 or k141_26_142 or k141_38_2 or k141_5_10

7. Murein L,D-carboxypeptidase (murein5px3p) (periplasm), EC 3.4.17.13
   H2O + Two disacharide linked murein units, pentapeptide corsslinked tripeptide (A2pm->A2pm) (middle of chain) → D-Alanyl-D-alanine + Two disacharide linked murein units, tripeptide crosslinked tripeptide (A2pm->A2pm) (middle of chain)  (periplasm)

8. Murein D,D-carboxypeptidase (murein5p5p) (periplasm), EC 3.4.16.4
   H2O + Two linked disacharide pentapeptide murein units (uncrosslinked, middle of chain) → D-Alanine + Two linked disacharide pentapeptide and tetrapeptide murein units (uncrosslinked, middle of chain)  (periplasm)
   Genes: k141_38_45 or k141_8_15

9. Murein D,D-carboxypeptidase (murein5p4p) (periplasm), EC 3.4.16.4
   H2O + Two linked disacharide pentapeptide and tetrapeptide murein units (uncrosslinked, middle of chain) → D-Alanine + Two linked disacharide tetrapeptide murein units (uncrosslinked, middle of chain)  (periplasm)
   Genes: k141_38_45 or k141_8_15

10. Murein polymerizing transglycosylase 2 (three linked units)
   Two linked disacharide pentapeptide murein units (uncrosslinked, middle of chain) [periplasm] + Undecaprenyl-diphospho-N-acetylmuramoyl-(N-acetylglucosamine)-L-ala-D-glu-meso-2,6-diaminopimeloyl-D-ala-D-ala [cytosol] → H+ [cytosol] + Three linked disacharide pentapeptide murein units (uncrosslinked, middle of chain) [periplasm] + Undecaprenyl diphosphate [cytosol]
   Genes: k141_20_135 or k141_26_142 or k141_32_12 or (k141_20_135 and k141_32_12) or (k141_26_142 and k141_32_12) or (k141_32_12 and k141_38_2)

11. Murein crosslinking transpeptidase 1A:(A2pm->D-ala) (periplasm)
   Three linked disacharide pentapeptide murein units (uncrosslinked, middle of chain) → 2 D-Alanine + Three disacharide linked murein units (pentapeptide crosslinked tetrapeptide (A2pm->D-ala) tetrapeptide corsslinked tetrapeptide (A2pm->D-ala)) (middle of chain)  (periplasm)
   Genes: k141_20_135 or k141_26_142 or k141_38_2 or k141_5_10 or k141_8_74 or (k141_20_135 and k141_5_10 and k141_8_74) or (k141_26_142 and k141_5_10 and k141_8_74)

12. Murein D,D-carboxypeptidase (murein5px4px4p) (periplasm), EC 3.4.16.4
   H2O + Three disacharide linked murein units (pentapeptide crosslinked tetrapeptide (A2pm->D-ala) tetrapeptide corsslinked tetrapeptide (A2pm->D-ala)) (middle of chain) → D-Alanine + Three disacharide linked murein units (tetrapeptide crosslinked tetrapeptide (A2pm->D-ala) & tetrapeptide corsslinked tetrapeptide (A2pm->D-ala)) (middle of chain)  (periplasm)
   Genes: k141_38_45 or k141_8_15

Genes: k141_20_135, k141_26_142, k141_38_2, k141_5_10, k141_8_74, k141_38_45, k141_8_15, k141_1_61, k141_32_12

Subsystem: Murein Biosynthesis